One subsystem of Enterobacter_hormaechei (RamanLab/Metabolic-Modelling-of-the-ISS-Microbiome), a genome-scale metabolic model of Enterobacter hormaechei: 4 reactions.
The model file names no subsystems; reactions are grouped by the subsystem or pathway that their identifiers have in BiGG, VMH, KEGG or MetaCyc, so a group may be only a fragment of its pathway.

1. Mg2+-importing ATPase, EC 3.6.3.2
   H2O [cytosol] + ATP [cytosol] + Mg [extracellular space] → ADP [cytosol] + Phosphate [cytosol] + H+ [cytosol] + Mg [cytosol]
   MetaNetX MNXR101505

2. ATP phosphohydrolase (ferric-ion-transporting), EC 3.6.3.30
   H2O [cytosol] + ATP [cytosol] + fe3 [extracellular space] → ADP [cytosol] + Phosphate [cytosol] + H+ [cytosol] + fe3 [cytosol]
   Rhea 12333; MetaNetX MNXR99525

3. Zn2+-exporting ATPase, EC 3.6.3.5
   ADP [cytosol] + Phosphate [cytosol] + Zn2+ [extracellular space] + H+ [cytosol] → ATP [cytosol] + Zn2+ [cytosol] + H2O [cytosol]
   Rhea 20622; MetaNetX MNXR105277

4. cobalt transport in/out via permease (no H+)
   Co2+ [extracellular space] → Co2+ [cytosol]
   Rhea 32780; MetaNetX MNXR96821

Subsystem: Inorganic Ion Transport and Metabolism